One subsystem of Homo sapiens (SystemsBioinformatics/ecmtool), a genome-scale metabolic model of Homo sapiens: 6 reactions and 6 genes.

1. Galactokinase, EC 2.7.1.6
   ATP C10H12N5O13P3 + D-Galactose → ADP C10H12N5O10P2 + Alpha-D-Galactose 1-phosphate + H+  (cytosol)
   Genes: GALK1 [Galk1_AT1]

2. Galactose 1 phosphate uridylyltransferase, EC 2.7.7.10, 2.7.7.64
   Alpha-D-Galactose 1-phosphate + H+ + UTP C9H11N2O15P3 ⇌ Diphosphate + UDPgalactose  (cytosol)
   Genes: GALT [Galt_AT3] or GALT [Galt_AT1] or GALT [Galt_AT2]

3. UDPglucose 4-epimerase, EC 5.1.3.2
   UDPglucose ⇌ UDPgalactose  (cytosol)
   Genes: GALE [Gale_AT2] or GALE [Gale_AT1]

4. UDPglucose--hexose-1-phosphate uridylyltransferase, EC 2.7.7.12
   Alpha-D-Galactose 1-phosphate + UDPglucose ⇌ D-Glucose 1-phosphate + UDPgalactose  (cytosol)
   Genes: GALT [Galt_AT2] or GALT [Galt_AT1] or GALT [Galt_AT3]

5. UTP-glucose-1-phosphate uridylyltransferase (irreversible), EC 2.7.7.64, 2.7.7.9
   D-Glucose 1-phosphate + H+ + UTP C9H11N2O15P3 ⇌ Diphosphate + UDPglucose  (cytosol)
   Genes: UGP2 [Ugp2_AT2] or UGP2 [Ugp2_AT1]

6. D-Galactose:NADP+ 1-oxidoreductase, EC 1.1.1.21
   D-Galactose + H+ + NADPH ⇌ Galactitol + NADP+  (cytosol)
   Genes: AKR1A1 [Akr1a1_AT1] or AKR1A1 [Akr1a1_AT2] or AKR1B1 [Akr1b1_AT1]

Subsystem: Galactose metabolism